One subsystem of Generic genome-scale metabolic model of Homo sapiens (QuantitativeBiology/ai-hackathon-humangem), a genome-scale metabolic model of Homo sapiens: 48 reactions and 11 genes (part 1 of 2).

1. 1-acylglycerol acylhydrolase, EC 3.1.1.23
   1-acylglycerol-VLDL pool + H2O → fatty acid-VLDL pool + glycerol  (cytosol)
   Genes: MGLL or ABHD12 or ABHD6

2. fatty acid-uptake pool formation
   0.5 fatty acid-chylomicron pool + 0.5 fatty acid-VLDL pool → fatty acid-uptake pool  (extracellular)

3. (10Z)-heptadecenoic acid formation
   fatty acid-uptake pool → 0.0001 (10Z)-heptadecenoic acid + 0.0001 (11Z,14Z)-eicosadienoic acid + 0.0001 (11Z,14Z,17Z)-eicosatrienoic acid + 0.0001 (13Z)-eicosenoic acid + 0.0001 (13Z)-octadecenoic acid + 0.0001 (13Z,16Z)-docosadienoic acid + 0.0001 (4Z,7Z,10Z,13Z,16Z)-DPA + 0.0001 (6Z,9Z)-octadecadienoic acid + 0.0001 (6Z,9Z,12Z,15Z,18Z)-TPA + 0.0001 (6Z,9Z,12Z,15Z,18Z,21Z)-THA + 0.0001 (7Z)-octadecenoic acid + 0.0001 (7Z)-tetradecenoic acid + 0.0001 (9E)-tetradecenoic acid + 0.0001 (9Z,12Z,15Z,18Z)-TTA + 0.0001 (9Z,12Z,15Z,18Z,21Z)-TPA + 0.0001 10,13,16,19-docosatetraenoic acid + 0.0001 (10Z,13Z,16Z)-docosatrienoic acid + 0.0001 12,15,18,21-tetracosatetraenoic acid + 0.0001 13,16,19-docosatrienoic acid + 0.0001 7-palmitoleic acid + 0.0001 8,11-eicosadienoic acid + 0.0001 9-eicosenoic acid + 0.0001 9-heptadecylenic acid + 0.0001 adrenic acid + 0.0082 arachidonate + 0.0001 behenic acid + 0.0001 cerotic acid + 0.0001 cis-cetoleic acid + 0.0001 cis-erucic acid + 0.0001 cis-gondoic acid + 0.0001 cis-vaccenic acid + 0.0041 DHA + 0.002 dihomo-gamma-linolenate + 0.0001 DPA + 0.0001 eicosanoate + 0.0001 elaidate + 0.001 EPA + 0.0001 gamma-linolenate + 0.0001 heneicosanoic acid + 0.0001 lauric acid + 0.0001 lignocerate + 0.1535 linoleate + 0.0092 linolenate + 0.0001 margaric acid + 0.0001 mead acid + 0.0338 myristic acid + 0.0001 nervonic acid + 0.0001 nonadecylic acid + 0.3837 oleate + 0.0001 omega-3-arachidonic acid + 0.3015 palmitate + 0.0522 palmitolate + 0.0001 pentadecylic acid + 0.0001 physeteric acid + 0.046 stearate + 0.0001 stearidonic acid + 0.0001 tricosanoic acid + 0.0001 tridecylic acid + 0.0001 ximenic acid  (extracellular)

4. lipoprotein lipase (HDL), EC 3.1.1.34
   HDL → 20 cholesterol + 160 cholesterol-ester pool + HDL remnant  (extracellular)
   Genes: LPL

5. lipoprotein lipase (LDL), EC 3.1.1.34
   LDL → 680 cholesterol + 1515 cholesterol-ester pool + LDL remnant  (extracellular)
   Genes: LPL

6. lipid droplet formation
   0.19 1,2-diacylglycerol-LD-TAG pool + 0.0014 1-acyl-PE pool + 0.0024 1-radyl-2-acyl-sn-glycero-3-phosphocholine + 0.0006 2-lysolecithin pool + 0.005 cholesterol + 0.34 cholesterol-ester pool + 0.0008 O-1-alk-1-enyl-2-acyl-sn-glycero-3-phosphoethanolamine + 0.0092 PC-LD pool + 0.0034 PE-LD pool + 0.0016 PI pool + 0.0002 PS-LD pool + 0.0004 SM pool + 0.44 TAG-LD pool + 0.005 fatty acid pool → lipid droplet  (cytosol)
   Genes: PLIN3 or FITM1 or PLIN2 or PLIN1 or PLIN4 or BSCL2 or FITM2

7. phospholipids extracellular pool formation
   2 bile-PC pool + PC-LD pool + PE-LD pool → phospholipids extracellular pool  (extracellular)

8. (10Z)-heptadecenoic acid formation
   fatty acid-LD-TG1 pool (liver tissue) → 0.0001 (10Z)-heptadecenoic acid + 0.0001 (11Z,14Z)-eicosadienoic acid + 0.0001 (11Z,14Z,17Z)-eicosatrienoic acid + 0.0001 (13Z)-eicosenoic acid + 0.0001 (13Z)-octadecenoic acid + 0.0001 (13Z,16Z)-docosadienoic acid + 0.0001 (4Z,7Z,10Z,13Z,16Z)-DPA + 0.0001 (6Z,9Z)-octadecadienoic acid + 0.0001 (6Z,9Z,12Z,15Z,18Z)-TPA + 0.0001 (6Z,9Z,12Z,15Z,18Z,21Z)-THA + 0.0001 (7Z)-octadecenoic acid + 0.0001 (7Z)-tetradecenoic acid + 0.0001 (9E)-tetradecenoic acid + 0.0001 (9Z,12Z,15Z,18Z)-TTA + 0.0001 (9Z,12Z,15Z,18Z,21Z)-TPA + 0.0001 10,13,16,19-docosatetraenoic acid + 0.0001 (10Z,13Z,16Z)-docosatrienoic acid + 0.0001 12,15,18,21-tetracosatetraenoic acid + 0.0001 13,16,19-docosatrienoic acid + 0.0001 7-palmitoleic acid + 0.0001 8,11-eicosadienoic acid + 0.0001 9-eicosenoic acid + 0.0001 9-heptadecylenic acid + 0.0001 adrenic acid + 0.0024 arachidonate + 0.0001 behenic acid + 0.0001 cerotic acid + 0.0001 cis-cetoleic acid + 0.0001 cis-erucic acid + 0.0001 cis-gondoic acid + 0.0208 cis-vaccenic acid + 0.0005 DHA + 0.0013 dihomo-gamma-linolenate + 0.0017 DPA + 0.0001 eicosanoate + 0.0001 elaidate + 0.0013 EPA + 0.0048 gamma-linolenate + 0.0001 heneicosanoic acid + 0.0001 lauric acid + 0.0001 lignocerate + 0.0741 linoleate + 0.0037 linolenate + 0.0001 margaric acid + 0.0001 mead acid + 0.0096 myristic acid + 0.0001 nervonic acid + 0.0001 nonadecylic acid + 0.122 oleate + 0.0001 omega-3-arachidonic acid + 0.64 palmitate + 0.0286 palmitolate + 0.0001 pentadecylic acid + 0.0001 physeteric acid + 0.082 stearate + 0.0028 stearidonic acid + 0.0001 tricosanoic acid + 0.0001 tridecylic acid + 0.0001 ximenic acid  (cytosol)
   Evidence: PMID 16137923

9. (10Z)-heptadecenoic acid formation
   fatty acid-LD-PC pool (liver tissue) ⇌ 0.0005 (10Z)-heptadecenoic acid + 0.0005 (11Z,14Z)-eicosadienoic acid + 0.0005 (11Z,14Z,17Z)-eicosatrienoic acid + 0.0005 (13Z)-eicosenoic acid + 0.0005 (13Z)-octadecenoic acid + 0.0005 (13Z,16Z)-docosadienoic acid + 0.0039 (4Z,7Z,10Z,13Z,16Z)-DPA + 0.0005 (6Z,9Z)-octadecadienoic acid + 0.0005 (6Z,9Z,12Z,15Z,18Z)-TPA + 0.0005 (6Z,9Z,12Z,15Z,18Z,21Z)-THA + 0.0005 (7Z)-octadecenoic acid + 0.0005 (7Z)-tetradecenoic acid + 0.0005 (9E)-tetradecenoic acid + 0.0005 (9Z,12Z,15Z,18Z)-TTA + 0.0005 (9Z,12Z,15Z,18Z,21Z)-TPA + 0.0005 10,13,16,19-docosatetraenoic acid + 0.0005 (10Z,13Z,16Z)-docosatrienoic acid + 0.0005 12,15,18,21-tetracosatetraenoic acid + 0.0005 13,16,19-docosatrienoic acid + 0.0005 7-palmitoleic acid + 0.0005 8,11-eicosadienoic acid + 0.0005 9-eicosenoic acid + 0.0005 9-heptadecylenic acid + 0.0011 adrenic acid + 0.0709 arachidonate + 0.0005 behenic acid + 0.0005 cerotic acid + 0.0005 cis-cetoleic acid + 0.0005 cis-erucic acid + 0.0005 cis-gondoic acid + 0.0271 cis-vaccenic acid + 0.0252 DHA + 0.0228 dihomo-gamma-linolenate + 0.0056 DPA + 0.0005 eicosanoate + 0.0005 elaidate + 0.0109 EPA + 0.0036 gamma-linolenate + 0.0005 heneicosanoic acid + 0.0005 lauric acid + 0.0005 lignocerate + 0.2479 linoleate + 0.0047 linolenate + 0.0005 margaric acid + 0.0005 mead acid + 0.0054 myristic acid + 0.0005 nervonic acid + 0.0005 nonadecylic acid + 0.1143 oleate + 0.0178 omega-3-arachidonic acid + 0.2781 palmitate + 0.0105 palmitolate + 0.0005 pentadecylic acid + 0.0005 physeteric acid + 0.1271 stearate + 0.0026 stearidonic acid + 0.0005 tricosanoic acid + 0.0005 tridecylic acid + 0.0005 ximenic acid  (cytosol)
   Evidence: PMID 16137923

10. (10Z)-heptadecenoic acid formation
   fatty acid-LD-SM pool (liver tissue) ⇌ 0.002 (10Z)-heptadecenoic acid + 0.002 (11Z,14Z)-eicosadienoic acid + 0.002 (11Z,14Z,17Z)-eicosatrienoic acid + 0.002 (13Z)-eicosenoic acid + 0.002 (13Z)-octadecenoic acid + 0.002 (13Z,16Z)-docosadienoic acid + 0.002 (4Z,7Z,10Z,13Z,16Z)-DPA + 0.002 (6Z,9Z)-octadecadienoic acid + 0.002 (6Z,9Z,12Z,15Z,18Z)-TPA + 0.002 (6Z,9Z,12Z,15Z,18Z,21Z)-THA + 0.002 (7Z)-octadecenoic acid + 0.002 (7Z)-tetradecenoic acid + 0.002 (9E)-tetradecenoic acid + 0.002 (9Z,12Z,15Z,18Z)-TTA + 0.002 (9Z,12Z,15Z,18Z,21Z)-TPA + 0.002 10,13,16,19-docosatetraenoic acid + 0.002 (10Z,13Z,16Z)-docosatrienoic acid + 0.002 12,15,18,21-tetracosatetraenoic acid + 0.002 13,16,19-docosatrienoic acid + 0.002 7-palmitoleic acid + 0.002 8,11-eicosadienoic acid + 0.002 9-eicosenoic acid + 0.002 9-heptadecylenic acid + 0.002 adrenic acid + 0.0136 arachidonate + 0.002 behenic acid + 0.002 cerotic acid + 0.002 cis-cetoleic acid + 0.002 cis-erucic acid + 0.002 cis-gondoic acid + 0.0453 cis-vaccenic acid + 0.003 DHA + 0.002 dihomo-gamma-linolenate + 0.002 DPA + 0.002 eicosanoate + 0.002 elaidate + 0.0068 EPA + 0.002 gamma-linolenate + 0.002 heneicosanoic acid + 0.002 lauric acid + 0.002 lignocerate + 0.025 linoleate + 0.0075 linolenate + 0.002 margaric acid + 0.002 mead acid + 0.011 myristic acid + 0.002 nervonic acid + 0.002 nonadecylic acid + 0.061 oleate + 0.002 omega-3-arachidonic acid + 0.557 palmitate + 0.0358 palmitolate + 0.002 pentadecylic acid + 0.002 physeteric acid + 0.138 stearate + 0.002 stearidonic acid + 0.002 tricosanoic acid + 0.002 tridecylic acid + 0.002 ximenic acid  (cytosol)
   Evidence: PMID 16137923

11. Fatty acid pool formation and breakdown
   fatty acid pool ⇌ 0.0004 (10Z)-heptadecenoic acid + 0.0004 (11Z,14Z)-eicosadienoic acid + 0.0004 (11Z,14Z,17Z)-eicosatrienoic acid + 0.0004 (13Z)-eicosenoic acid + 0.0004 (13Z)-octadecenoic acid + 0.0004 (13Z,16Z)-docosadienoic acid + 0.0038 (4Z,7Z,10Z,13Z,16Z)-DPA + 0.0004 (6Z,9Z)-octadecadienoic acid + 0.0004 (6Z,9Z,12Z,15Z,18Z)-TPA + 0.0004 (6Z,9Z,12Z,15Z,18Z,21Z)-THA + 0.0004 (7Z)-octadecenoic acid + 0.0004 (7Z)-tetradecenoic acid + 0.0004 (9E)-tetradecenoic acid + 0.0004 (9Z,12Z,15Z,18Z)-TTA + 0.0004 (9Z,12Z,15Z,18Z,21Z)-TPA + 0.0004 10,13,16,19-docosatetraenoic acid + 0.0004 (10Z,13Z,16Z)-docosatrienoic acid + 0.0004 12,15,18,21-tetracosatetraenoic acid + 0.0004 13,16,19-docosatrienoic acid + 0.0004 7-palmitoleic acid + 0.0004 8,11-eicosadienoic acid + 0.0004 9-eicosenoic acid + 0.0004 9-heptadecylenic acid + 0.0014 adrenic acid + 0.1083 arachidonate + 0.0004 behenic acid + 0.0004 cerotic acid + 0.0004 cis-cetoleic acid + 0.0004 cis-erucic acid + 0.0004 cis-gondoic acid + 0.025 cis-vaccenic acid + 0.0278 DHA + 0.0215 dihomo-gamma-linolenate + 0.0059 DPA + 0.0004 eicosanoate + 0.0004 elaidate + 0.0116 EPA + 0.0029 gamma-linolenate + 0.0004 heneicosanoic acid + 0.0004 lauric acid + 0.0004 lignocerate + 0.1915 linoleate + 0.0084 linolenate + 0.0004 margaric acid + 0.0004 mead acid + 0.0133 myristic acid + 0.0004 nervonic acid + 0.0004 nonadecylic acid + 0.1545 oleate + 0.0115 omega-3-arachidonic acid + 0.222 palmitate + 0.0219 palmitolate + 0.0004 pentadecylic acid + 0.0004 physeteric acid + 0.1498 stearate + 0.0025 stearidonic acid + 0.0004 tricosanoic acid + 0.0004 tridecylic acid + 0.0004 ximenic acid  (cytosol)

12. (10Z)-heptadecenoic acid formation
   fatty acid-LD-TG2 pool (liver tissue) → 0.0001 (10Z)-heptadecenoic acid + 0.0001 (11Z,14Z)-eicosadienoic acid + 0.0001 (11Z,14Z,17Z)-eicosatrienoic acid + 0.0001 (13Z)-eicosenoic acid + 0.0001 (13Z)-octadecenoic acid + 0.0001 (13Z,16Z)-docosadienoic acid + 0.0016 (4Z,7Z,10Z,13Z,16Z)-DPA + 0.0001 (6Z,9Z)-octadecadienoic acid + 0.0001 (6Z,9Z,12Z,15Z,18Z)-TPA + 0.0001 (6Z,9Z,12Z,15Z,18Z,21Z)-THA + 0.0001 (7Z)-octadecenoic acid + 0.0001 (7Z)-tetradecenoic acid + 0.0001 (9E)-tetradecenoic acid + 0.0001 (9Z,12Z,15Z,18Z)-TTA + 0.0001 (9Z,12Z,15Z,18Z,21Z)-TPA + 0.0001 10,13,16,19-docosatetraenoic acid + 0.0001 (10Z,13Z,16Z)-docosatrienoic acid + 0.0001 12,15,18,21-tetracosatetraenoic acid + 0.0001 13,16,19-docosatrienoic acid + 0.0001 7-palmitoleic acid + 0.0001 8,11-eicosadienoic acid + 0.0001 9-eicosenoic acid + 0.0001 9-heptadecylenic acid + 0.0032 adrenic acid + 0.0521 arachidonate + 0.0001 behenic acid + 0.0001 cerotic acid + 0.0001 cis-cetoleic acid + 0.0001 cis-erucic acid + 0.0001 cis-gondoic acid + 0.0217 cis-vaccenic acid + 0.0081 DHA + 0.0023 dihomo-gamma-linolenate + 0.0018 DPA + 0.0001 eicosanoate + 0.0001 elaidate + 0.0003 EPA + 0.003 gamma-linolenate + 0.0001 heneicosanoic acid + 0.0001 lauric acid + 0.0001 lignocerate + 0.281 linoleate + 0.0119 linolenate + 0.0001 margaric acid + 0.0001 mead acid + 0.0024 myristic acid + 0.0001 nervonic acid + 0.0001 nonadecylic acid + 0.4226 oleate + 0.0001 omega-3-arachidonic acid + 0.12 palmitate + 0.0229 palmitolate + 0.0001 pentadecylic acid + 0.0001 physeteric acid + 0.0384 stearate + 0.0025 stearidonic acid + 0.0001 tricosanoic acid + 0.0001 tridecylic acid + 0.0001 ximenic acid  (cytosol)
   Evidence: PMID 16137923

13. (10Z)-heptadecenoic acid formation
   fatty acid-LD-TG3 pool (liver tissue) → 0.0001 (10Z)-heptadecenoic acid + 0.0001 (11Z,14Z)-eicosadienoic acid + 0.0001 (11Z,14Z,17Z)-eicosatrienoic acid + 0.0001 (13Z)-eicosenoic acid + 0.0001 (13Z)-octadecenoic acid + 0.0001 (13Z,16Z)-docosadienoic acid + 0.0011 (4Z,7Z,10Z,13Z,16Z)-DPA + 0.0001 (6Z,9Z)-octadecadienoic acid + 0.0001 (6Z,9Z,12Z,15Z,18Z)-TPA + 0.0001 (6Z,9Z,12Z,15Z,18Z,21Z)-THA + 0.0001 (7Z)-octadecenoic acid + 0.0001 (7Z)-tetradecenoic acid + 0.0001 (9E)-tetradecenoic acid + 0.0001 (9Z,12Z,15Z,18Z)-TTA + 0.0001 (9Z,12Z,15Z,18Z,21Z)-TPA + 0.0001 10,13,16,19-docosatetraenoic acid + 0.0001 (10Z,13Z,16Z)-docosatrienoic acid + 0.0001 12,15,18,21-tetracosatetraenoic acid + 0.0001 13,16,19-docosatrienoic acid + 0.0001 7-palmitoleic acid + 0.0001 8,11-eicosadienoic acid + 0.0001 9-eicosenoic acid + 0.0001 9-heptadecylenic acid + 0.0022 adrenic acid + 0.0264 arachidonate + 0.0001 behenic acid + 0.0001 cerotic acid + 0.0001 cis-cetoleic acid + 0.0001 cis-erucic acid + 0.0001 cis-gondoic acid + 0.0194 cis-vaccenic acid + 0.0221 DHA + 0.0141 dihomo-gamma-linolenate + 0.0038 DPA + 0.0001 eicosanoate + 0.0001 elaidate + 0.0035 EPA + 0.0081 gamma-linolenate + 0.0001 heneicosanoic acid + 0.0001 lauric acid + 0.0001 lignocerate + 0.278 linoleate + 0.0023 linolenate + 0.0001 margaric acid + 0.0001 mead acid + 0.003 myristic acid + 0.0001 nervonic acid + 0.0001 nonadecylic acid + 0.4519 oleate + 0.0001 omega-3-arachidonic acid + 0.0849 palmitate + 0.014 palmitolate + 0.0001 pentadecylic acid + 0.0001 physeteric acid + 0.0584 stearate + 0.0026 stearidonic acid + 0.0001 tricosanoic acid + 0.0001 tridecylic acid + 0.0001 ximenic acid  (cytosol)
   Evidence: PMID 16137923

14. (10Z)-heptadecenoic acid formation
   fatty acid-LD-PE pool (liver tissue) → 0.0005 (10Z)-heptadecenoic acid + 0.0005 (11Z,14Z)-eicosadienoic acid + 0.0005 (11Z,14Z,17Z)-eicosatrienoic acid + 0.0005 (13Z)-eicosenoic acid + 0.0005 (13Z)-octadecenoic acid + 0.0005 (13Z,16Z)-docosadienoic acid + 0.0052 (4Z,7Z,10Z,13Z,16Z)-DPA + 0.0005 (6Z,9Z)-octadecadienoic acid + 0.0005 (6Z,9Z,12Z,15Z,18Z)-TPA + 0.0005 (6Z,9Z,12Z,15Z,18Z,21Z)-THA + 0.0005 (7Z)-octadecenoic acid + 0.0005 (7Z)-tetradecenoic acid + 0.0005 (9E)-tetradecenoic acid + 0.0005 (9Z,12Z,15Z,18Z)-TTA + 0.0005 (9Z,12Z,15Z,18Z,21Z)-TPA + 0.0005 10,13,16,19-docosatetraenoic acid + 0.0005 (10Z,13Z,16Z)-docosatrienoic acid + 0.0005 12,15,18,21-tetracosatetraenoic acid + 0.0005 13,16,19-docosatrienoic acid + 0.0005 7-palmitoleic acid + 0.0005 8,11-eicosadienoic acid + 0.0005 9-eicosenoic acid + 0.0005 9-heptadecylenic acid + 0.0007 adrenic acid + 0.2125 arachidonate + 0.0005 behenic acid + 0.0005 cerotic acid + 0.0005 cis-cetoleic acid + 0.0005 cis-erucic acid + 0.0005 cis-gondoic acid + 0.0285 cis-vaccenic acid + 0.0459 DHA + 0.0411 dihomo-gamma-linolenate + 0.0067 DPA + 0.0005 eicosanoate + 0.0005 elaidate + 0.0221 EPA + 0.0011 gamma-linolenate + 0.0005 heneicosanoic acid + 0.0005 lauric acid + 0.0005 lignocerate + 0.1312 linoleate + 0.0166 linolenate + 0.0005 margaric acid + 0.0005 mead acid + 0.0319 myristic acid + 0.0005 nervonic acid + 0.0005 nonadecylic acid + 0.0619 oleate + 0.0163 omega-3-arachidonic acid + 0.1243 palmitate + 0.0327 palmitolate + 0.0005 pentadecylic acid + 0.0005 physeteric acid + 0.1983 stearate + 0.0025 stearidonic acid + 0.0005 tricosanoic acid + 0.0005 tridecylic acid + 0.0005 ximenic acid  (cytosol)
   Evidence: PMID 16137923

15. (10Z)-heptadecenoic acid formation
   fatty acid-LD-PS pool (liver tissue) → 0.0005 (10Z)-heptadecenoic acid + 0.0005 (11Z,14Z)-eicosadienoic acid + 0.0005 (11Z,14Z,17Z)-eicosatrienoic acid + 0.0005 (13Z)-eicosenoic acid + 0.0005 (13Z)-octadecenoic acid + 0.0005 (13Z,16Z)-docosadienoic acid + 0.0055 (4Z,7Z,10Z,13Z,16Z)-DPA + 0.0005 (6Z,9Z)-octadecadienoic acid + 0.0005 (6Z,9Z,12Z,15Z,18Z)-TPA + 0.0005 (6Z,9Z,12Z,15Z,18Z,21Z)-THA + 0.0005 (7Z)-octadecenoic acid + 0.0005 (7Z)-tetradecenoic acid + 0.0005 (9E)-tetradecenoic acid + 0.0005 (9Z,12Z,15Z,18Z)-TTA + 0.0005 (9Z,12Z,15Z,18Z,21Z)-TPA + 0.0005 10,13,16,19-docosatetraenoic acid + 0.0005 (10Z,13Z,16Z)-docosatrienoic acid + 0.0005 12,15,18,21-tetracosatetraenoic acid + 0.0005 13,16,19-docosatrienoic acid + 0.0005 7-palmitoleic acid + 0.0005 8,11-eicosadienoic acid + 0.0005 9-eicosenoic acid + 0.0005 9-heptadecylenic acid + 0.0043 adrenic acid + 0.2005 arachidonate + 0.0005 behenic acid + 0.0005 cerotic acid + 0.0005 cis-cetoleic acid + 0.0005 cis-erucic acid + 0.0005 cis-gondoic acid + 0.0131 cis-vaccenic acid + 0.0931 DHA + 0.0089 dihomo-gamma-linolenate + 0.0329 DPA + 0.0005 eicosanoate + 0.0005 elaidate + 0.0286 EPA + 0.0011 gamma-linolenate + 0.0005 heneicosanoic acid + 0.0005 lauric acid + 0.0005 lignocerate + 0.0177 linoleate + 0.0035 linolenate + 0.0005 margaric acid + 0.0005 mead acid + 0.0055 myristic acid + 0.0005 nervonic acid + 0.0005 nonadecylic acid + 0.0323 oleate + 0.0174 omega-3-arachidonic acid + 0.0337 palmitate + 0.0058 palmitolate + 0.0005 pentadecylic acid + 0.0005 physeteric acid + 0.4731 stearate + 0.0025 stearidonic acid + 0.0005 tricosanoic acid + 0.0005 tridecylic acid + 0.0005 ximenic acid  (cytosol)
   Evidence: PMID 16137923

16. (10Z)-heptadecenoic acid formation
   fatty acid-LD-PI pool (liver tissue) → 0.0005 (10Z)-heptadecenoic acid + 0.0005 (11Z,14Z)-eicosadienoic acid + 0.0005 (11Z,14Z,17Z)-eicosatrienoic acid + 0.0005 (13Z)-eicosenoic acid + 0.0005 (13Z)-octadecenoic acid + 0.0005 (13Z,16Z)-docosadienoic acid + 0.0124 (4Z,7Z,10Z,13Z,16Z)-DPA + 0.0005 (6Z,9Z)-octadecadienoic acid + 0.0005 (6Z,9Z,12Z,15Z,18Z)-TPA + 0.0005 (6Z,9Z,12Z,15Z,18Z,21Z)-THA + 0.0005 (7Z)-octadecenoic acid + 0.0005 (7Z)-tetradecenoic acid + 0.0005 (9E)-tetradecenoic acid + 0.0005 (9Z,12Z,15Z,18Z)-TTA + 0.0005 (9Z,12Z,15Z,18Z,21Z)-TPA + 0.0005 10,13,16,19-docosatetraenoic acid + 0.0005 (10Z,13Z,16Z)-docosatrienoic acid + 0.0005 12,15,18,21-tetracosatetraenoic acid + 0.0005 13,16,19-docosatrienoic acid + 0.0005 7-palmitoleic acid + 0.0005 8,11-eicosadienoic acid + 0.0005 9-eicosenoic acid + 0.0005 9-heptadecylenic acid + 0.0031 adrenic acid + 0.2118 arachidonate + 0.0005 behenic acid + 0.0005 cerotic acid + 0.0005 cis-cetoleic acid + 0.0005 cis-erucic acid + 0.0005 cis-gondoic acid + 0.0266 cis-vaccenic acid + 0.0269 DHA + 0.0228 dihomo-gamma-linolenate + 0.0101 DPA + 0.0005 eicosanoate + 0.0005 elaidate + 0.0043 EPA + 0.0012 gamma-linolenate + 0.0005 heneicosanoic acid + 0.0005 lauric acid + 0.0005 lignocerate + 0.0678 linoleate + 0.0019 linolenate + 0.0005 margaric acid + 0.0005 mead acid + 0.0056 myristic acid + 0.0005 nervonic acid + 0.0005 nonadecylic acid + 0.136 oleate + 0.0179 omega-3-arachidonic acid + 0.0678 palmitate + 0.0053 palmitolate + 0.0005 pentadecylic acid + 0.0005 physeteric acid + 0.3553 stearate + 0.0027 stearidonic acid + 0.0005 tricosanoic acid + 0.0005 tridecylic acid + 0.0005 ximenic acid  (cytosol)
   Evidence: PMID 16137923

17. (2E)-dodecenoyl-CoA formation
   4(R)-hydroxy-dodec-(6Z)-enoate + CoA → (2E)-dodecenoyl-CoA + H+ + O2  (mitochondria)

18. (2E)-dodecenoyl-CoA formation
   4(S)-hydroxy-dodec-(6Z)-enoate + CoA → (2E)-dodecenoyl-CoA + H+ + O2  (mitochondria)

19. apoA1 formation
   HDL remnant → 2 apoA1 + 30 H+ + 90 PC-LD pool + 25 PE-LD pool + 30 PS-LD pool + 75 SM pool  (lysosome)

20. HDL formation
   2 apoA1 + 20 cholesterol + 160 cholesterol-ester pool + 30 H+ + 90 PC-LD pool + 25 PE-LD pool + 30 PS-LD pool + 75 SM pool → HDL  (endoplasmic reticulum)

21. 2-lysolecithin pool formation
   LDL remnant → 25 2-lysolecithin pool + apoB100 + 110 CDP-diacylglycerol-LD-PI pool + 220 H+ + 425 PC-LD pool + 30 PE-LD pool + 160 SM pool  (lysosome)

22. LDL formation
   25 2-lysolecithin pool + apoB100 + 110 CDP-diacylglycerol-LD-PI pool + 680 cholesterol + 1515 cholesterol-ester pool + 220 H+ + 425 PC-LD pool + 30 PE-LD pool + 160 SM pool → LDL  (endoplasmic reticulum)

23. 2-lysolecithin pool formation
   VLDL remnant → 165 2-lysolecithin pool + apoB100 + 7 apoE + 500 cholesterol + 1645 cholesterol-ester pool + H+ + 2165 PC-LD pool + 185 PE-LD pool + PI pool + 755 SM pool  (lysosome)

24. cholesterol-ester pool formation and breakdown
   cholesterol-ester pool ⇌ 0.0004 cholesterol-ester-10,13,16,19-docosa + 0.0004 cholesterol-ester-10,13,16-docosa + 0.0004 cholesterol-ester-10-hepta + 0.0004 cholesterol-ester-11,14,17-eico + 0.0004 cholesterol-ester-11,14-eicosa + 0.0004 cholesterol-ester-11-docose + 0.0004 cholesterol-ester-11-eico + 0.0004 cholesterol-ester-12,15,18,21-tetracosa + 0.0004 cholesterol-ester-13,16,19-doco + 0.0004 cholesterol-ester-13,16-docosa + 0.0004 cholesterol-ester-13-docose + 0.0004 cholesterol-ester-13-eicose + 0.0004 cholesterol-ester-13-octade + 0.0004 cholesterol-ester-15-tetra + 0.0278 cholesterol-ester-4,7,10,13,16,19-doco + 0.0038 cholesterol-ester-4,7,10,13,16-docosa + 0.0116 cholesteryl (5Z,8Z,11Z,14Z,17Z)-eicosapentaenoate + 0.0004 cholesterol-ester-5,8,11-eico + 0.0004 cholesterol-ester-5-tetra + 0.0004 cholesterol-ester-6,9,12,15,18,21-tetra + 0.0004 cholesterol-ester-6,9,12,15,18-tetraco + 0.0025 cholesterol-ester-6,9,12,15-octa + 0.0004 cholesterol-ester-6,9-octa + 0.0059 cholesterol-ester-7,10,13,16,19-docosa + 0.0014 cholesterol-ester-7,10,13,16-docosa + 0.0004 cholesterol-ester-7-hexa + 0.0004 cholesterol-ester-7-octade + 0.0004 cholesterol-ester-7-tetrade + 0.0115 cholesterol-ester-8,11,14,17-eico + 0.0004 cholesterol-ester-8,11-eico + 0.0004 cholesterol-ester-9,12,15,18,21-tetra + 0.0004 cholesterol-ester-9,12,15,18-tetraco + 0.0004 cholesterol-ester-9-eicose + 0.0004 cholesterol-ester-9-heptade + 0.0004 cholesterol-ester-9-octa + 0.0004 cholesterol-ester-9-tetrade + 0.1083 cholesterol-ester-arach + 0.025 cholesterol-ester-cis-vac + 0.0215 cholesterol-ester-dihomo-gamma + 0.0004 cholesterol-ester-docosa + 0.0004 cholesterol-ester-eico + 0.0029 cholesterol-ester-gamma-lin + 0.0004 cholesterol-ester-heneico + 0.0004 cholesterol-ester-hepta + 0.0004 cholesterol-ester-hexacosa + 0.0004 cholesterol-ester-hexecose + 0.0004 cholesterol-ester-laur + 0.1915 cholesterol-ester-lin + 0.0084 cholesterol-ester-linolen + 0.0133 cholesterol-ester-myrist + 0.0004 cholesterol-ester-nanode + 0.1545 cholesterol-ester-ol + 0.222 cholesterol-ester-palm + 0.0219 cholesterol-ester-palmn + 0.0004 cholesterol-ester-penta + 0.1498 cholesterol-ester-stea + 0.0004 cholesterol-ester-tetraco + 0.0004 cholesterol-ester-trico + 0.0004 cholesterol-ester-tridec  (lysosome)

25. VLDL formation
   165 2-lysolecithin pool + apoB100 + 7 apoE + 500 cholesterol + 1645 cholesterol-ester pool + H+ + 2165 PC-LD pool + 185 PE-LD pool + PI pool + 755 SM pool + 10385 TAG-VLDL pool → VLDL  (endoplasmic reticulum)

26. 2-lysolecithin pool formation
   chylomicron remnant → 2-lysolecithin pool + apoB48 + apoE + 2 cholesterol + 3 cholesterol-ester pool + 2 H+ + PC-LD pool + PE-LD pool + PI pool + PS-LD pool + SM pool + 90 TAG-chylomicron pool  (lysosome)

27. (10Z)-heptadecenoic acid formation
   fatty acid-LD-PC pool (liver tissue) → 0.0005 (10Z)-heptadecenoic acid + 0.0005 (11Z,14Z)-eicosadienoic acid + 0.0005 (11Z,14Z,17Z)-eicosatrienoic acid + 0.0005 (13Z)-eicosenoic acid + 0.0005 (13Z)-octadecenoic acid + 0.0005 (13Z,16Z)-docosadienoic acid + 0.0039 (4Z,7Z,10Z,13Z,16Z)-DPA + 0.0005 (6Z,9Z)-octadecadienoic acid + 0.0005 (6Z,9Z,12Z,15Z,18Z)-TPA + 0.0005 (6Z,9Z,12Z,15Z,18Z,21Z)-THA + 0.0005 (7Z)-octadecenoic acid + 0.0005 (7Z)-tetradecenoic acid + 0.0005 (9E)-tetradecenoic acid + 0.0005 (9Z,12Z,15Z,18Z)-TTA + 0.0005 (9Z,12Z,15Z,18Z,21Z)-TPA + 0.0005 10,13,16,19-docosatetraenoic acid + 0.0005 (10Z,13Z,16Z)-docosatrienoic acid + 0.0005 12,15,18,21-tetracosatetraenoic acid + 0.0005 13,16,19-docosatrienoic acid + 0.0005 7-palmitoleic acid + 0.0005 8,11-eicosadienoic acid + 0.0005 9-eicosenoic acid + 0.0005 9-heptadecylenic acid + 0.0011 adrenic acid + 0.0709 arachidonate + 0.0005 behenic acid + 0.0005 cerotic acid + 0.0005 cis-cetoleic acid + 0.0005 cis-erucic acid + 0.0005 cis-gondoic acid + 0.0271 cis-vaccenic acid + 0.0252 DHA + 0.0228 dihomo-gamma-linolenate + 0.0056 DPA + 0.0005 eicosanoate + 0.0005 elaidate + 0.0109 EPA + 0.0036 gamma-linolenate + 0.0005 heneicosanoic acid + 0.0005 lauric acid + 0.0005 lignocerate + 0.2479 linoleate + 0.0047 linolenate + 0.0005 margaric acid + 0.0005 mead acid + 0.0054 myristic acid + 0.0005 nervonic acid + 0.0005 nonadecylic acid + 0.1143 oleate + 0.0178 omega-3-arachidonic acid + 0.2781 palmitate + 0.0105 palmitolate + 0.0005 pentadecylic acid + 0.0005 physeteric acid + 0.1271 stearate + 0.0026 stearidonic acid + 0.0005 tricosanoic acid + 0.0005 tridecylic acid + 0.0005 ximenic acid  (endoplasmic reticulum)
   Evidence: PMID 16137923

28. Fatty acid pool formation and breakdown
   fatty acid pool ⇌ 0.0004 (10Z)-heptadecenoic acid + 0.0004 (11Z,14Z)-eicosadienoic acid + 0.0004 (11Z,14Z,17Z)-eicosatrienoic acid + 0.0004 (13Z)-eicosenoic acid + 0.0004 (13Z)-octadecenoic acid + 0.0004 (13Z,16Z)-docosadienoic acid + 0.0038 (4Z,7Z,10Z,13Z,16Z)-DPA + 0.0004 (6Z,9Z)-octadecadienoic acid + 0.0004 (6Z,9Z,12Z,15Z,18Z)-TPA + 0.0004 (6Z,9Z,12Z,15Z,18Z,21Z)-THA + 0.0004 (7Z)-octadecenoic acid + 0.0004 (7Z)-tetradecenoic acid + 0.0004 (9E)-tetradecenoic acid + 0.0004 (9Z,12Z,15Z,18Z)-TTA + 0.0004 (9Z,12Z,15Z,18Z,21Z)-TPA + 0.0004 10,13,16,19-docosatetraenoic acid + 0.0004 (10Z,13Z,16Z)-docosatrienoic acid + 0.0004 12,15,18,21-tetracosatetraenoic acid + 0.0004 13,16,19-docosatrienoic acid + 0.0004 7-palmitoleic acid + 0.0004 8,11-eicosadienoic acid + 0.0004 9-eicosenoic acid + 0.0004 9-heptadecylenic acid + 0.0014 adrenic acid + 0.1083 arachidonate + 0.0004 behenic acid + 0.0004 cerotic acid + 0.0004 cis-cetoleic acid + 0.0004 cis-erucic acid + 0.0004 cis-gondoic acid + 0.025 cis-vaccenic acid + 0.0278 DHA + 0.0215 dihomo-gamma-linolenate + 0.0059 DPA + 0.0004 eicosanoate + 0.0004 elaidate + 0.0116 EPA + 0.0029 gamma-linolenate + 0.0004 heneicosanoic acid + 0.0004 lauric acid + 0.0004 lignocerate + 0.1915 linoleate + 0.0084 linolenate + 0.0004 margaric acid + 0.0004 mead acid + 0.0133 myristic acid + 0.0004 nervonic acid + 0.0004 nonadecylic acid + 0.1545 oleate + 0.0115 omega-3-arachidonic acid + 0.222 palmitate + 0.0219 palmitolate + 0.0004 pentadecylic acid + 0.0004 physeteric acid + 0.1498 stearate + 0.0025 stearidonic acid + 0.0004 tricosanoic acid + 0.0004 tridecylic acid + 0.0004 ximenic acid  (endoplasmic reticulum)

29. TAG-chylomicron pool formation
   TAG-extraction → 0.5 TAG-chylomicron pool + 0.5 TAG-VLDL pool  (extracellular)

30. 1-acylglycerol-3-phosphate pool formation and breakdown
   1-acylglycerol-3P pool ⇌ 0.0004 1-acylglycerol-3P-10,13,16,19-doco + 0.0004 1-acylglycerol-3P-10,13,16-docosa + 0.0004 1-acylglycerol-3P-10-heptade + 0.0004 1-acylglycerol-3P-11,14,17-eico + 0.0004 1-acylglycerol-3P-11,14-eicosa + 0.0004 1-acylglycerol-3P-11-docose + 0.0004 1-acylglycerol-3P-11-eico + 0.0004 1-acylglycerol-3P-12,15,18,21-tetra + 0.0004 1-acylglycerol-3P-13,16,19-doco + 0.0004 1-acylglycerol-3P-13,16-docosa + 0.0004 1-acylglycerol-3P-13-docose + 0.0004 1-acylglycerol-3P-13-eicose + 0.0004 1-acylglycerol-3P-13-octade + 0.0004 1-acylglycerol-3P-15-tetra + 0.0278 1-acylglycerol-3P-4,7,10,13,16,19-doco + 0.0038 1-acylglycerol-3P-4,7,10,13,16-docosa + 0.0116 1-acylglycerol-3P-5,8,11,14,17-eico + 0.0004 1-acylglycerol-3P-5,8,11-eico + 0.0004 1-acylglycerol-3P-5-tetrade + 0.0004 1-acylglycerol-3P-6,9,12,15,18,21-tetra + 0.0004 1-acylglycerol-3P-6,9,12,15,18-tetraco + 0.0025 1-acylglycerol-3P-6,9,12,15-octa + 0.0004 1-acylglycerol-3P-6,9-octa + 0.0059 1-acylglycerol-3P-7,10,13,16,19-docosa + 0.0014 1-acylglycerol-3P-7,10,13,16-docosa + 0.0004 1-acylglycerol-3P-7-hexade + 0.0004 1-acylglycerol-3P-7-octade + 0.0004 1-acylglycerol-3P-7-tetrade + 0.0115 1-acylglycerol-3P-8,11,14,17-eico + 0.0004 1-acylglycerol-3P-8,11-eico + 0.0004 1-acylglycerol-3P-9,12,15,18,21-tetra + 0.0004 1-acylglycerol-3P-9,12,15,18-tetraco + 0.0004 1-acylglycerol-3P-9-eicose + 0.0004 1-acylglycerol-3P-9-heptade + 0.0004 1-acylglycerol-3P-9-octade + 0.0004 1-acylglycerol-3P-9-tetrade + 0.1083 1-acylglycerol-3P-arach + 0.025 1-acylglycerol-3P-cis-vac + 0.0215 1-acylglycerol-3P-dihomo-gamma + 0.0004 1-acylglycerol-3P-docosa + 0.0004 1-acylglycerol-3P-eico + 0.0029 1-acylglycerol-3P-gamma-lin + 0.0004 1-acylglycerol-3P-heneico + 0.0004 1-acylglycerol-3P-heptade + 0.0004 1-acylglycerol-3P-hexacosa + 0.0004 1-acylglycerol-3P-hexecose + 0.0004 1-acylglycerol-3P-laur + 0.1915 1-acylglycerol-3P-lin + 0.0084 1-acylglycerol-3P-linolen + 0.0133 1-acylglycerol-3P-myrist + 0.0004 1-acylglycerol-3P-nanode + 0.1545 1-acylglycerol-3P-ol + 0.222 1-acylglycerol-3P-palm + 0.0219 1-acylglycerol-3P-palmn + 0.0004 1-acylglycerol-3P-pentade + 0.1498 1-acylglycerol-3P-stea + 0.0004 1-acylglycerol-3P-tetraco + 0.0004 1-acylglycerol-3P-trico + 0.0004 1-acylglycerol-3P-tridec  (cytosol)

31. 1-acylglycerol-3P-LD-TG1 pool (liver tissue) formation
   0.0001 1-acylglycerol-3P-10,13,16,19-doco + 0.0001 1-acylglycerol-3P-10,13,16-docosa + 0.0001 1-acylglycerol-3P-10-heptade + 0.0001 1-acylglycerol-3P-11,14,17-eico + 0.0001 1-acylglycerol-3P-11,14-eicosa + 0.0001 1-acylglycerol-3P-11-docose + 0.0001 1-acylglycerol-3P-11-eico + 0.0001 1-acylglycerol-3P-12,15,18,21-tetra + 0.0001 1-acylglycerol-3P-13,16,19-doco + 0.0001 1-acylglycerol-3P-13,16-docosa + 0.0001 1-acylglycerol-3P-13-docose + 0.0001 1-acylglycerol-3P-13-eicose + 0.0001 1-acylglycerol-3P-13-octade + 0.0001 1-acylglycerol-3P-15-tetra + 0.0005 1-acylglycerol-3P-4,7,10,13,16,19-doco + 0.0001 1-acylglycerol-3P-4,7,10,13,16-docosa + 0.0013 1-acylglycerol-3P-5,8,11,14,17-eico + 0.0001 1-acylglycerol-3P-5,8,11-eico + 0.0001 1-acylglycerol-3P-5-tetrade + 0.0001 1-acylglycerol-3P-6,9,12,15,18,21-tetra + 0.0001 1-acylglycerol-3P-6,9,12,15,18-tetraco + 0.0028 1-acylglycerol-3P-6,9,12,15-octa + 0.0001 1-acylglycerol-3P-6,9-octa + 0.0017 1-acylglycerol-3P-7,10,13,16,19-docosa + 0.0001 1-acylglycerol-3P-7,10,13,16-docosa + 0.0286 1-acylglycerol-3P-7-hexade + 0.0001 1-acylglycerol-3P-7-octade + 0.0001 1-acylglycerol-3P-7-tetrade + 0.0001 1-acylglycerol-3P-8,11,14,17-eico + 0.0001 1-acylglycerol-3P-8,11-eico + 0.0001 1-acylglycerol-3P-9,12,15,18,21-tetra + 0.0001 1-acylglycerol-3P-9,12,15,18-tetraco + 0.0001 1-acylglycerol-3P-9-eicose + 0.0001 1-acylglycerol-3P-9-heptade + 0.0001 1-acylglycerol-3P-9-octade + 0.0001 1-acylglycerol-3P-9-tetrade + 0.0024 1-acylglycerol-3P-arach + 0.0208 1-acylglycerol-3P-cis-vac + 0.0013 1-acylglycerol-3P-dihomo-gamma + 0.0001 1-acylglycerol-3P-docosa + 0.0001 1-acylglycerol-3P-eico + 0.0048 1-acylglycerol-3P-gamma-lin + 0.0001 1-acylglycerol-3P-heneico + 0.0001 1-acylglycerol-3P-heptade + 0.0001 1-acylglycerol-3P-hexacosa + 0.0001 1-acylglycerol-3P-hexecose + 0.0001 1-acylglycerol-3P-laur + 0.0741 1-acylglycerol-3P-lin + 0.0037 1-acylglycerol-3P-linolen + 0.0096 1-acylglycerol-3P-myrist + 0.0001 1-acylglycerol-3P-nanode + 0.122 1-acylglycerol-3P-ol + 0.64 1-acylglycerol-3P-palm + 0.0001 1-acylglycerol-3P-palmn + 0.0001 1-acylglycerol-3P-pentade + 0.082 1-acylglycerol-3P-stea + 0.0001 1-acylglycerol-3P-tetraco + 0.0001 1-acylglycerol-3P-trico + 0.0001 1-acylglycerol-3P-tridec → 1-acylglycerol-3P-LD-TG1 pool (liver tissue)  (cytosol)
   Evidence: PMID 16137923

32. 1-acylglycerol-3P-LD-PC pool (liver tissue) formation
   0.0005 1-acylglycerol-3P-10,13,16,19-doco + 0.0005 1-acylglycerol-3P-10,13,16-docosa + 0.0005 1-acylglycerol-3P-10-heptade + 0.0005 1-acylglycerol-3P-11,14,17-eico + 0.0005 1-acylglycerol-3P-11,14-eicosa + 0.0005 1-acylglycerol-3P-11-docose + 0.0005 1-acylglycerol-3P-11-eico + 0.0005 1-acylglycerol-3P-12,15,18,21-tetra + 0.0005 1-acylglycerol-3P-13,16,19-doco + 0.0005 1-acylglycerol-3P-13,16-docosa + 0.0005 1-acylglycerol-3P-13-docose + 0.0005 1-acylglycerol-3P-13-eicose + 0.0005 1-acylglycerol-3P-13-octade + 0.0005 1-acylglycerol-3P-15-tetra + 0.0252 1-acylglycerol-3P-4,7,10,13,16,19-doco + 0.0039 1-acylglycerol-3P-4,7,10,13,16-docosa + 0.0109 1-acylglycerol-3P-5,8,11,14,17-eico + 0.0005 1-acylglycerol-3P-5,8,11-eico + 0.0005 1-acylglycerol-3P-5-tetrade + 0.0005 1-acylglycerol-3P-6,9,12,15,18,21-tetra + 0.0005 1-acylglycerol-3P-6,9,12,15,18-tetraco + 0.0026 1-acylglycerol-3P-6,9,12,15-octa + 0.0005 1-acylglycerol-3P-6,9-octa + 0.0056 1-acylglycerol-3P-7,10,13,16,19-docosa + 0.0011 1-acylglycerol-3P-7,10,13,16-docosa + 0.0105 1-acylglycerol-3P-7-hexade + 0.0005 1-acylglycerol-3P-7-octade + 0.0005 1-acylglycerol-3P-7-tetrade + 0.0178 1-acylglycerol-3P-8,11,14,17-eico + 0.0005 1-acylglycerol-3P-8,11-eico + 0.0005 1-acylglycerol-3P-9,12,15,18,21-tetra + 0.0005 1-acylglycerol-3P-9,12,15,18-tetraco + 0.0005 1-acylglycerol-3P-9-eicose + 0.0005 1-acylglycerol-3P-9-heptade + 0.0005 1-acylglycerol-3P-9-octade + 0.0005 1-acylglycerol-3P-9-tetrade + 0.0709 1-acylglycerol-3P-arach + 0.0271 1-acylglycerol-3P-cis-vac + 0.0228 1-acylglycerol-3P-dihomo-gamma + 0.0005 1-acylglycerol-3P-docosa + 0.0005 1-acylglycerol-3P-eico + 0.0036 1-acylglycerol-3P-gamma-lin + 0.0005 1-acylglycerol-3P-heneico + 0.0005 1-acylglycerol-3P-heptade + 0.0005 1-acylglycerol-3P-hexacosa + 0.0005 1-acylglycerol-3P-hexecose + 0.0005 1-acylglycerol-3P-laur + 0.2479 1-acylglycerol-3P-lin + 0.0047 1-acylglycerol-3P-linolen + 0.0054 1-acylglycerol-3P-myrist + 0.0005 1-acylglycerol-3P-nanode + 0.1143 1-acylglycerol-3P-ol + 0.2781 1-acylglycerol-3P-palm + 0.0005 1-acylglycerol-3P-palmn + 0.0005 1-acylglycerol-3P-pentade + 0.1271 1-acylglycerol-3P-stea + 0.0005 1-acylglycerol-3P-tetraco + 0.0005 1-acylglycerol-3P-trico + 0.0005 1-acylglycerol-3P-tridec → 1-acylglycerol-3P-LD-PC pool (liver tissue)  (cytosol)
   Evidence: PMID 16137924

33. 1-acylglycerol-3P-LD-PE pool (liver tissue) formation
   0.0005 1-acylglycerol-3P-10,13,16,19-doco + 0.0005 1-acylglycerol-3P-10,13,16-docosa + 0.0005 1-acylglycerol-3P-10-heptade + 0.0005 1-acylglycerol-3P-11,14,17-eico + 0.0005 1-acylglycerol-3P-11,14-eicosa + 0.0005 1-acylglycerol-3P-11-docose + 0.0005 1-acylglycerol-3P-11-eico + 0.0005 1-acylglycerol-3P-12,15,18,21-tetra + 0.0005 1-acylglycerol-3P-13,16,19-doco + 0.0005 1-acylglycerol-3P-13,16-docosa + 0.0005 1-acylglycerol-3P-13-docose + 0.0005 1-acylglycerol-3P-13-eicose + 0.0005 1-acylglycerol-3P-13-octade + 0.0005 1-acylglycerol-3P-15-tetra + 0.0459 1-acylglycerol-3P-4,7,10,13,16,19-doco + 0.0052 1-acylglycerol-3P-4,7,10,13,16-docosa + 0.0221 1-acylglycerol-3P-5,8,11,14,17-eico + 0.0005 1-acylglycerol-3P-5,8,11-eico + 0.0005 1-acylglycerol-3P-5-tetrade + 0.0005 1-acylglycerol-3P-6,9,12,15,18,21-tetra + 0.0005 1-acylglycerol-3P-6,9,12,15,18-tetraco + 0.0025 1-acylglycerol-3P-6,9,12,15-octa + 0.0005 1-acylglycerol-3P-6,9-octa + 0.0067 1-acylglycerol-3P-7,10,13,16,19-docosa + 0.0007 1-acylglycerol-3P-7,10,13,16-docosa + 0.0327 1-acylglycerol-3P-7-hexade + 0.0005 1-acylglycerol-3P-7-octade + 0.0005 1-acylglycerol-3P-7-tetrade + 0.0163 1-acylglycerol-3P-8,11,14,17-eico + 0.0005 1-acylglycerol-3P-8,11-eico + 0.0005 1-acylglycerol-3P-9,12,15,18,21-tetra + 0.0005 1-acylglycerol-3P-9,12,15,18-tetraco + 0.0005 1-acylglycerol-3P-9-eicose + 0.0005 1-acylglycerol-3P-9-heptade + 0.0005 1-acylglycerol-3P-9-octade + 0.0005 1-acylglycerol-3P-9-tetrade + 0.2125 1-acylglycerol-3P-arach + 0.0285 1-acylglycerol-3P-cis-vac + 0.0411 1-acylglycerol-3P-dihomo-gamma + 0.0005 1-acylglycerol-3P-docosa + 0.0005 1-acylglycerol-3P-eico + 0.0011 1-acylglycerol-3P-gamma-lin + 0.0005 1-acylglycerol-3P-heneico + 0.0005 1-acylglycerol-3P-heptade + 0.0005 1-acylglycerol-3P-hexacosa + 0.0005 1-acylglycerol-3P-hexecose + 0.0005 1-acylglycerol-3P-laur + 0.1312 1-acylglycerol-3P-lin + 0.0166 1-acylglycerol-3P-linolen + 0.0319 1-acylglycerol-3P-myrist + 0.0005 1-acylglycerol-3P-nanode + 0.0619 1-acylglycerol-3P-ol + 0.1243 1-acylglycerol-3P-palm + 0.0005 1-acylglycerol-3P-palmn + 0.0005 1-acylglycerol-3P-pentade + 0.1983 1-acylglycerol-3P-stea + 0.0005 1-acylglycerol-3P-tetraco + 0.0005 1-acylglycerol-3P-trico + 0.0005 1-acylglycerol-3P-tridec → 1-acylglycerol-3P-LD-PE pool (liver tissue)  (cytosol)
   Evidence: PMID 16137925

Subsystem: Pool reactions